Cardiolipin Biosynthesis CL(20:2(11Z,14Z)/20:4(5Z,8Z,11Z,14Z)/20:3(11Z,14Z,17Z)/18:2(9Z,12Z)) (SMP0250222)

Organism: Homo sapiens
Category: Metabolite Pathway / Metabolic

Summary:
Cardiolipin (CL) is an important component of the inner mitochondrial membrane where it constitutes about 20% of the total lipid composition. It is essential for the optimal function of numerous enzymes that are involved in mitochondrial energy metabolism (Wikipedia). Cardiolipin biosynthesis occurs mainly in the mitochondria, but there also exists an alternative synthesis route for CDP-diacylglycerol that takes place in the endoplasmic reticulum. This second route may supplement this pathway. All membrane-localized enzymes are coloured dark green in the image. First, dihydroxyacetone phosphate (or glycerone phosphate) from glycolysis is used by the cytosolic enzyme glycerol-3-phosphate dehydrogenase [NAD(+)] to synthesize sn-glycerol 3-phosphate. Second, the mitochondrial outer membrane enzyme glycerol-3-phosphate acyltransferase esterifies an acyl-group to the sn-1 position of sn-glycerol 3-phosphate to form 1-acyl-sn-glycerol 3-phosphate (lysophosphatidic acid or LPA). Third, the enzyme 1-acyl-sn-glycerol-3-phosphate acyltransferase converts LPA into phosphatidic acid (PA or 1,2-diacyl-sn-glycerol 3-phosphate) by esterifying an acyl-group to the sn-2 position of the glycerol backbone. PA is then transferred to the inner mitochondrial membrane to continue cardiolipin synthesis. Fourth, magnesium-dependent phosphatidate cytidylyltransferase catalyzes the conversion of PA into CDP-diacylglycerol. Fifth, CDP-diacylglycerol--glycerol-3-phosphate 3-phosphatidyltransferase synthesizes phosphatidylglycerophosphate (PGP). Sixth, phosphatidylglycerophosphatase and protein-tyrosine phosphatase dephosphorylates PGP to form phosphatidylglycerol (PG). Last, cardiolipin synthase catalyzes the synthesis of cardiolipin by transferring a phosphatidyl group from a second CDP-diacylglycerol to PG. It requires a divalent metal cation cofactor.

Reactions among these elements:
1. Dihydroxyacetone phosphate + NADH => Glycerol 3-phosphate + NAD; catalyst: Glycerol-3-phosphate dehydrogenase [NAD(+)], cytoplasmic (GPD1)
2. Eicosadienoyl-CoA + Glycerol 3-phosphate => Coenzyme A + LysoPA(20:2(11Z,14Z)/0:0); catalyst: Glycerol-3-phosphate acyltransferase (GPAM)
3. LysoPA(20:2(11Z,14Z)/0:0) + Arachidonyl-CoA => Coenzyme A + PA(20:2(11Z,14Z)/20:4(5Z,8Z,11Z,14Z)); catalyst: 1-Acyl-sn-glycerol-3-phosphate acyltransferase epsilon

Proteins:
Glycerol-3-phosphate dehydrogenase [NAD(+)], cytoplasmic (GPD1, P21695); 1-Acyl-sn-glycerol-3-phosphate acyltransferase epsilon (AGPAT5, Q9NUQ2); Phosphatidate cytidylyltransferase 2 (CDS2, O95674); CDP-diacylglycerol--glycerol-3-phosphate 3-phosphatidyltransferase, mitochondrial (PGS1, Q32NB8); Phosphatidylglycerophosphatase and protein-tyrosine phosphatase 1 (PTPMT1, Q8WUK0); Cardiolipin synthase (CRLS1, Q9UJA2); Glycerol-3-phosphate acyltransferase

Genes in the diagram:
GPAM

Metabolites:
Arachidonyl-CoA; Coenzyme A; Cytidine monophosphate; Cytidine triphosphate; Dihydroxyacetone phosphate; Eicosadienoyl-CoA; Glycerol 3-phosphate; Hydrogen Ion; LysoPA(20:2(11Z,14Z)/0:0); NAD; NADH; PA(20:2(11Z,14Z)/20:4(5Z,8Z,11Z,14Z)); PG(16:0/16:0); Phosphate; Pyrophosphate; Water

References:
PMID 16678169, PMID 21173190, PMID 22409430, PMID 16460752, PMID 24549054, PMID 7772607, PMID 14702039, PMID 17974005